One subsystem of AGORA2 Escherichia coli KTE4, a genome-scale metabolic model of Escherichia coli KTE4, version 2.01: 12 reactions and 16 genes.

- L-alanine <-> D-alanine in the cytosol. Alanine Racemase (EC 5.1.1.1), encoded by 1169325.3.1546.peg or 1169325.3.4635.peg.
- 2 D-alanine + ATP -> ADP + D-Alanyl-D-alanine + H+ + phosphate in the cytosol. D-alanine--D-alanine ligase (EC 6.3.2.4), no gene assigned.
- D-alanine + FAD + H2O -> FADH2 + Ammonium + Pyruvate in the cytosol. D-Amino acid dehydrogenase (EC 1.4.99.1), encoded by WCC_RS16335 or WP_001266907.1.
- N-acetyl-L-aspartate(2-) + H2O -> Acetate + L-aspartate in the cytosol. N-Acetyl-L-Aspartate Amidohydrolase (EC 3.5.1.15), encoded by WCC_RS13685.
- L-aspartate + ATP + L-citrulline -> AMP + N(omega)-(L-Arginino)succinate + H+ + Diphosphate in the cytosol. Argininosuccinate Synthase (EC 6.3.4.5), encoded by 1169325.3.3699_23.peg.
- N(omega)-(L-Arginino)succinate <-> L-arginine + Fumarate in the cytosol. Argininosuccinate Lyase (EC 4.3.2.1), encoded by 1169325.3.1449_25.peg or 1169325.3.4532_26.peg.
- L-aspartate + ATP + L-glutamine + H2O -> AMP + L-asparagine + L-glutamate + H+ + Diphosphate in the cytosol. Asparagine Synthase (Glutamine-Hydrolysing) (EC 6.3.5.4), encoded by 1169325.3.949_11.peg.
- L-aspartate + ATP + Ammonium <-> ADP + L-asparagine + H+ + phosphate in the cytosol. L Aspartate ammonia ligase ADP forming, encoded by WCC_RS07085.
- L-asparagine + H2O -> L-aspartate + Ammonium in the cytosol. L-Asparagine Amidohydrolase / Cyanoamino Acid Metabolism / Nitrogen Metabolism Ec:3.5.1.1 Ec:3.5.1.38, encoded by 1169325.3.2113_16.peg or 1169325.3.3334_15.peg.
- L-aspartate + ATP + Ammonium -> AMP + L-asparagine + H+ + Diphosphate in the cytosol. asparagine synthetase (EC 6.3.1.1), encoded by 1169325.3.4300.peg.
- L-aspartate -> Fumarate + Ammonium in the cytosol. L-aspartase (EC 4.3.1.1), encoded by WP_000069437.1 or WCC_RS00820.
- 2-Oxoglutarate + L-aspartate <-> L-glutamate + Oxaloacetate in the cytosol. Aspartate Transaminase (EC 2.6.1.1), encoded by 1169325.3.1255.peg.

Genes: 1169325.3.1546.peg, 1169325.3.4635.peg, 1169325.3.1449_25.peg, 1169325.3.4532_26.peg, 1169325.3.3699_23.peg, 1169325.3.949_11.peg, 1169325.3.4300.peg, WCC_RS07085, WP_000069437.1, WCC_RS00820, 1169325.3.1255.peg, WCC_RS16335, WP_001266907.1, WCC_RS13685, 1169325.3.2113_16.peg, 1169325.3.3334_15.peg

Subsystem: Alanine and aspartate metabolism